Organism: Rattus norvegicus
Category: Metabolic

## Description
A triglyceride (TG, triacylglycerol, TAG, or triacylglyceride) is an ester derived from glycerol and three fatty acids. Triglycerides are the main constituents of body fat in humans and other animals, as well as vegetable fat. They are also present in the blood to enable the bidirectional transference of adipose fat and blood glucose from the liver, and are a major component of human skin oils (Wikipedia). De novo biosynthesis of triglycerides is also known as the phosphatidic acid pathway, and it is mainly associated with the liver and adipose tissue. All membrane-localized enzymes are coloured dark green in the image. First, dihydroxyacetone phosphate (or glycerone phosphate) from glycolysis is used by the cytosolic enzyme glycerol-3-phosphate dehydrogenase [NAD(+)] to synthesize sn-glycerol 3-phosphate. Second, the mitochondrial outer membrane enzyme glycerol-3-phosphate acyltransferase esterifies an acyl-group to the sn-1 position of sn-glycerol 3-phosphate to form 1-acyl-sn-glycerol 3-phosphate (lysophosphatidic acid or LPA). The next three steps are localized to the endoplasmic reticulum membrane. The enzyme 1-acyl-sn-glycerol-3-phosphate acyltransferase converts LPA into phosphatidic acid (1,2-diacyl-sn-glycerol 3-phosphate) by esterifying an acyl-group to the sn-2 position of the glycerol backbone. Next, magnesium-dependent phosphatidate phosphatase catalyzes the conversion of phosphatidic acid into diacylglycerol. Last, the enzyme diacylglycerol O-acyltransferase synthesizes triacylglycerol from diacylglycerol and a fatty acyl-CoA.

## Reactions and transport
1. NADH + Dihydroxyacetone phosphate + Hydrogen Ion => NAD + Glycerol 3-phosphate; enzyme: Glycerol-3-phosphate dehydrogenase [NAD(+)], cytoplasmic (Gpd1l)
2. gamma-Linolenoyl-CoA + Glycerol 3-phosphate => Coenzyme A + LPA(18:3(6Z,9Z,12Z)/0:0); enzyme: Glycerol-3-phosphate acyltransferase 2, mitochondrial (Gpat2)
3. Transport: LPA(18:3(6Z,9Z,12Z)/0:0) [Mitochondrial Outer Membrane] => LPA(18:3(6Z,9Z,12Z)/0:0) [Endoplasmic Reticulum Membrane]
4. LPA(18:3(6Z,9Z,12Z)/0:0) + Eicosadienoyl-CoA => Coenzyme A + PA(18:3(6Z,9Z,12Z)/20:2(11Z,14Z)); enzyme: 1-acylglycerol-3-phosphate O-acyltransferase 1
5. PA(18:3(6Z,9Z,12Z)/20:2(11Z,14Z)) + Water => DG(18:3(6Z,9Z,12Z)/20:2(11Z,14Z)/0:0) + Phosphate; enzyme: Lipin 2
6. DG(18:3(6Z,9Z,12Z)/20:2(11Z,14Z)/0:0) + Meadoyl-CoA => Coenzyme A + TG(18:3(6Z,9Z,12Z)/20:2(11Z,14Z)/20:3(5Z,8Z,11Z)); enzyme: Diacylglycerol O-acyltransferase (Dgat1)

## Linked pathways
Glycolysis via Dihydroxyacetone phosphate

## Proteins
Glycerol-3-phosphate dehydrogenase [NAD(+)] (Gpd1l, D3ZAP9); Glycerol-3-phosphate acyltransferase 2, mitochondrial (Gpat2, D3ZI76); 1-acylglycerol-3-phosphate O-acyltransferase 1; Lipin 2; Diacylglycerol O-acyltransferase 1 (Dgat1, Q9ERM3)

## Metabolites
Coenzyme A; DG(18:3(6Z,9Z,12Z)/20:2(11Z,14Z)/0:0); Dihydroxyacetone phosphate; Eicosadienoyl-CoA; Glycerol 3-phosphate; Hydrogen Ion; LPA(18:3(6Z,9Z,12Z)/0:0); Meadoyl-CoA; NAD; NADH; PA(18:3(6Z,9Z,12Z)/20:2(11Z,14Z)); Phosphate; TG(18:3(6Z,9Z,12Z)/20:2(11Z,14Z)/20:3(5Z,8Z,11Z)); Water; gamma-Linolenoyl-CoA

Pathway: De Novo Triacylglycerol Biosynthesis TG(18:3(6Z,9Z,12Z)/20:2(11Z,14Z)/20:3(5Z,8Z,11Z)) (SMP0090975, PW091995)